One subsystem of Lreu_LR10 (Lactobacillus_reuteri_MM41A_GEM), a genome-scale metabolic model of Limosilactobacillus reuteri: 3 reactions and 4 genes.
The model file names no subsystems; reactions are grouped by the subsystem or pathway that their identifiers have in BiGG, VMH, KEGG or MetaCyc, so a group may be only a fragment of its pathway.

1. Cob(II)yrinate a,c diamide <=> Cob(I)yrinate a,c diamide
   2 Cob(II)yrinate a,c diamide + NADH → 2 Cob(I)yrinate a,c diamide + H+ + NAD+  (cytosol)
   Genes: DKZ22_02290

2. Cob(I)yrinate a,c diamide <=>  Adenosyl cobyrinate a,c diamide
   ATP + Cob(I)yrinate a,c diamide + H2O → Adenosyl cobyrinate diamide + Phosphate + Diphosphate  (cytosol)
   Genes: DKZ22_02235 or DKZ22_02295

3. Adenosyl cobyrinate a,c diamide  <=> Adenosyl cobyrinate hexaamide
   Adenosyl cobyrinate diamide + 4 ATP + 4 L-Glutamine + 4 H2O → adenosyl-cobyric acid + 4 ADP + 4 L-Glutamate + 4 H+ + 4 Phosphate  (cytosol)
   Genes: DKZ22_02390

Genes: DKZ22_02290, DKZ22_02235, DKZ22_02295, DKZ22_02390

Subsystem: Porphyrin and chlorophyll metabolism